One subsystem of SRR9206002.asm1 (Gibbons-Lab/2021_microbiome_course_data), a genome-scale metabolic model of an organism or community that the file does not name: 6 reactions and 4 genes.
The model file names no subsystems; reactions are grouped by the subsystem or pathway that their identifiers have in BiGG, VMH, KEGG or MetaCyc, so a group may be only a fragment of its pathway.

1. Beta-glucoside kinase
   ATP + Cellobiose + H2O => ADP + D-Glucose 6-phosphate + D-Glucose + H+  (cytosol)
   Genes: k141_8_100

2. Maltose 6  phosphate glucosidase, EC 3.2.1.122
   H2O + Maltose 6'-phosphate <=> D-Glucose 6-phosphate + D-Glucose  (cytosol)

3. Alpha glucosidase, EC 3.2.1.20
   H2O + Maltose => 2 D-Glucose  (cytosol)
   Genes: k141_15_89

4. MNXR86162
   Maltose + Phosphate => H2O + Maltose 6'-phosphate  (cytosol)
   Genes: k141_16_241

5. 1 4 alpha glucan branching enzyme  glyg4n   bglyg4n
   Glycogen 4 units linear glucan => Branching glycogen 4 units  (cytosol)
   Genes: k141_28_26

6. Glycogen debranching enzyme  bglyg4n   glyg4n
   Branching glycogen 4 units => Glycogen 4 units linear glucan  (cytosol)

Genes: k141_8_100, k141_28_26, k141_15_89, k141_16_241

Subsystem: Starch and sucrose metabolism